Eubacterium_SEED_model (itsamit/BovineGut): Reactions with no subsystem (part 3 of 3)
Organism: an organism or community that the file does not name
448 reactions and 243 genes.

316. CDP-diacylglycerol synthetase (n-C16:0), EC 2.7.7.41
   CTP + 1,2-dihexadecanoyl-sn-glycerol 3-phosphate <=> PPi + H+ + CDP-1,2-dihexadecanoylglycerol  (cytosol_0)
   Genes: fig|6666666.1032887.peg.3338

317. Phosphatidylserine syntase (n-C16:0), EC 2.7.8.8
   L-Serine + CDP-1,2-dihexadecanoylglycerol => CMP + 2 H+ + phosphatidylserine dihexadecanoyl  (cytosol_0)
   Genes: fig|6666666.1032887.peg.670

318. Phosphatidylserine decarboxylase (n-C16:0), EC 4.1.1.65
   2 H+ + phosphatidylserine dihexadecanoyl <=> CO2 + phosphatidylethanolamine dihexadecanoyl  (cytosol_0)
   Genes: fig|6666666.1032887.peg.669

319. Undecaprenyl-diphospho-N-acetylmuramoyl-(N-acetylglucosamine)-, EC 6.3.1.2
   ATP + NH3 + Undecaprenyl-diphospho-N-acetylmuramoyl-(N-acetylglucosamine)-L-alanyl-D-glutamyl-L-lysyl-D-alanyl-D-alanine => ADP + Phosphate + H+ + Undecaprenyl-diphospho-N-acetylmuramoyl-(N-acetylglucosamine)-L-alanyl-D-glutaminyl-L-lysyl-D-alanyl-D-alanine  (cytosol_0)
   Genes: fig|6666666.1032887.peg.3149

320. guanylate kinase (GMP:dATP)
   H+ + dATP + GMP <=> GDP + dADP  (cytosol_0)
   Genes: fig|6666666.1032887.peg.1291

321. rxn03282, EC 1.1.1.1
   NAD + 5beta-Cholestane-3alpha,7alpha,26-triol <=> NADH + H+ + 3alpha,7alpha-Dihydroxy-5beta-cholestan-26-al  (cytosol_0)
   Genes: fig|6666666.1032887.peg.578 or fig|6666666.1032887.peg.3597

322. RNA transcription
   => RNA transcription  (cytosol_0)
   Genes: (fig|6666666.1032887.peg.1236 or fig|6666666.1032887.peg.1549) and (fig|6666666.1032887.peg.3314) and (fig|6666666.1032887.peg.544) and (fig|6666666.1032887.peg.2609) and (fig|6666666.1032887.peg.2645) and unknown genes and (fig|6666666.1032887.peg.2608) and (fig|6666666.1032887.peg.3346) and unknown gene

323. beta-D-mannoside mannohydrolase, EC 3.2.1.25
   H2O + beta-D-Mannoside <=> D-Mannose + ROH  (cytosol_0)
   Genes: fig|6666666.1032887.peg.3240

324. alpha-N-arabinofuranosidase, EC 3.2.1.55
   2 H2O + Arabinan => 3 L-Arabinose  (cytosol_0)
   Genes: fig|6666666.1032887.peg.1275

325. Lysophospholipase L1 (2-acylglycerophosphotidate, n-C14:1) (periplasm), EC 3.1.1.5
   H2O + 1-tetradec-7-enoyl-sn-glycerol 3-phosphate => 2 H+ + Glycerol-3-phosphate + tetradecenoate  (cytosol_0)
   Genes: fig|6666666.1032887.peg.2854

326. N-Methylhexanamide amidohydrolase, EC 3.5.1.39
   H2O + N-Methylhexanamide <=> Methanamine + Hexanoate  (cytosol_0)
   Genes: fig|6666666.1032887.peg.1295

327. alpha-D-Hexose 1-phosphate 1,6-phosphomutase, EC 5.4.2.2
   alpha-D-Hexose 1-phosphate <=> alpha-D-Hexose 6-phosphate  (cytosol_0)
   Genes: fig|6666666.1032887.peg.650

328. aldehyde dehydrogenase (aminoacetaldehyde, NAD)
   H2O + NAD + Aminoacetaldehyde => NADH + Glycine + 2 H+  (cytosol_0)
   Genes: fig|6666666.1032887.peg.4136

329. aminopeptidase, EC 3.4.13.18
   H2O + Ala-Leu => L-Alanine + L-Leucine  (cytosol_0)
   Genes: fig|6666666.1032887.peg.2639 or fig|6666666.1032887.peg.2852

330. isotetradecanoyl-lipoteichoic acid synthesis (n=24), linked, unsubstituted, EC 2.7.8.12
   24 CDPglycerol + Diglucosyl-1,2 diisotetradecanoylglycerol <=> 24 CMP + 24 H+ + Isotetradecanoyllipoteichoic acid (n=24), linked, unsubstituted  (cytosol_0)
   Genes: fig|6666666.1032887.peg.3563

331. Secondary_alcohol:NAD+ oxidoreductase, EC 1.1.1.1
   NAD + Secondary alcohol <=> NADH + H+ + Ketone  (cytosol_0)
   Genes: fig|6666666.1032887.peg.3597 or fig|6666666.1032887.peg.578

332. FACOAL170(anteiso), EC 6.2.1.3
   ATP + CoA + fa12 => PPi + AMP + fa12coa  (cytosol_0)
   Genes: fig|6666666.1032887.peg.2685 or fig|6666666.1032887.peg.2932 or fig|6666666.1032887.peg.2211 or fig|6666666.1032887.peg.1864 or fig|6666666.1032887.peg.417 or fig|6666666.1032887.peg.946 or fig|6666666.1032887.peg.3897

333. Protein biosynthesis
   => Protein biosynthesis  (cytosol_0)
   Genes: (fig|6666666.1032887.peg.2625) and (fig|6666666.1032887.peg.2846) and (fig|6666666.1032887.peg.2641) and (fig|6666666.1032887.peg.2468) and (fig|6666666.1032887.peg.2617) and (fig|6666666.1032887.peg.2619) and (fig|6666666.1032887.peg.2338) and (fig|6666666.1032887.peg.2627) and (fig|6666666.1032887.peg.2267) and (fig|6666666.1032887.peg.2610) and (fig|6666666.1032887.peg.1445) and (fig|6666666.1032887.peg.1090) and unknown gene and (fig|6666666.1032887.peg.2873) and (fig|6666666.1032887.peg.881 or fig|6666666.1032887.peg.2451) and (fig|6666666.1032887.peg.2633) and (fig|6666666.1032887.peg.2302) and (fig|6666666.1032887.peg.3355) and (fig|6666666.1032887.peg.2622) and (fig|6666666.1032887.peg.2653) and (fig|6666666.1032887.peg.2611) and unknown gene and (fig|6666666.1032887.peg.2630) and (fig|6666666.1032887.peg.1529) and unknown gene and (fig|6666666.1032887.peg.2853 or fig|6666666.1032887.peg.3467) and (fig|6666666.1032887.peg.2634) and (fig|6666666.1032887.peg.3324) and (fig|6666666.1032887.peg.3832) and (fig|6666666.1032887.peg.3313) and (fig|6666666.1032887.peg.1064) and (fig|6666666.1032887.peg.1447) and (fig|6666666.1032887.peg.2618) and unknown gene and (fig|6666666.1032887.peg.2895) and (fig|6666666.1032887.peg.2386) and (fig|6666666.1032887.peg.558) and (fig|6666666.1032887.peg.541) and (fig|6666666.1032887.peg.2646) and (fig|6666666.1032887.peg.1287) and (fig|6666666.1032887.peg.2606) and (fig|6666666.1032887.peg.2644) and (fig|6666666.1032887.peg.1712) and (fig|6666666.1032887.peg.3188) and (fig|6666666.1032887.peg.2626) and (fig|6666666.1032887.peg.3110) and (fig|6666666.1032887.peg.2616) and (fig|6666666.1032887.peg.2603) and (fig|6666666.1032887.peg.1530) and (fig|6666666.1032887.peg.2339) and (fig|6666666.1032887.peg.2387) and (fig|6666666.1032887.peg.2628) and (fig|6666666.1032887.peg.553) and (fig|6666666.1032887.peg.1425) and (fig|6666666.1032887.peg.3067) and (fig|6666666.1032887.peg.3270) and (fig|6666666.1032887.peg.2629) and (fig|6666666.1032887.peg.2652) and unknown gene and (fig|6666666.1032887.peg.1561) and unknown gene and (fig|6666666.1032887.peg.2623) and (fig|6666666.1032887.peg.2643) and (fig|6666666.1032887.peg.2712) and (fig|6666666.1032887.peg.2624) and (fig|6666666.1032887.peg.2620) and (fig|6666666.1032887.peg.2300) and (fig|6666666.1032887.peg.2632) and (fig|6666666.1032887.peg.2471) and (fig|6666666.1032887.peg.2631) and (fig|6666666.1032887.peg.450) and (fig|6666666.1032887.peg.2635) and (fig|6666666.1032887.peg.2599) and (fig|6666666.1032887.peg.2621) and (fig|6666666.1032887.peg.2636) and (fig|6666666.1032887.peg.2642) and unknown gene

334. aldehyde dehydrogenase (glyoxylate, NAD)
   H2O + NAD + Glyoxalate <=> NADH + 2 H+ + Oxalate  (cytosol_0)
   Genes: fig|6666666.1032887.peg.4136

335. 12-methyl-tridecanoyl-ACP:malonyl-[acyl-carrier-protein] C-acyltransferase (decarboxylating), EC 2.3.1.0
   Malonyl-acyl-carrierprotein- + 12-methyl-tridecanoyl-ACP => CO2 + ACP + 14-methyl-3-oxo-pentadecanoyl-ACP  (cytosol_0)
   Genes: (fig|6666666.1032887.peg.3210) and (fig|6666666.1032887.peg.3206)

336. alpha-L-fucoside fucohydrolase, EC 3.2.1.51
   H2O + alpha-L-Fucoside <=> Alcohol + L-Fucose  (cytosol_0)
   Genes: fig|6666666.1032887.peg.1275

337. isohexadecanoyl-Diacylglycerol kinase, EC 2.7.1.107
   ATP + 1,2-Diisohexadecanoyl-sn-glycerol <=> ADP + 1,2-diisohexadecanoyl-sn-glycerol 3-phosphate  (cytosol_0)
   Genes: fig|6666666.1032887.peg.1693

338. isohexadecanoyl-phosphatidate cytidylyltransferase, EC 2.7.7.41
   CTP + 1,2-diisohexadecanoyl-sn-glycerol 3-phosphate <=> PPi + H+ + CDP-1,2-diisohexadecanoylglycerol  (cytosol_0)
   Genes: fig|6666666.1032887.peg.3338

339. isohexadecanoyl-CDPdiacylglycerol-serine O-phosphatidyltransferase, EC 2.7.8.8
   L-Serine + CDP-1,2-diisohexadecanoylglycerol => CMP + 2 H+ + Diisohexadecanoylphosphatidylserine  (cytosol_0)
   Genes: fig|6666666.1032887.peg.670

340. isohexadecanoyl-phosphatidylserine decarboxylase, EC 4.1.1.65
   2 H+ + Diisohexadecanoylphosphatidylserine <=> CO2 + Diisohexadecanoylphosphatidylethanolamine  (cytosol_0)
   Genes: fig|6666666.1032887.peg.669

341. L valine carboxy lyase 2 methylpropanamine forming, EC 4.1.1.14
   H+ + L-Valine <=> CO2 + Isobutylamine  (cytosol_0)
   Genes: fig|6666666.1032887.peg.2964

342. Lysophospholipase L2 (2-acylglycerophosphoglycerol, n-C14:1), EC 3.1.1.5
   H2O + 2-Acyl-sn-glycero-3-phosphoglycerol tetradec-7-enoyl => H+ + Glycerophosphoglycerol + tetradecenoate  (cytosol_0)
   Genes: fig|6666666.1032887.peg.2854

343. Sepiapterin aminohydrolase, EC 3.5.4.24
   H2O + H+ + Sepiapterin <=> NH3 + Xanthopterin-B2  (cytosol_0)
   Genes: fig|6666666.1032887.peg.1068

344. UDPglucosamine 4-epimerase, EC 5.1.3.16
   UDP-glucosamine <=> UDP-galactosamine  (cytosol_0)
   Genes: fig|6666666.1032887.peg.1370 or fig|6666666.1032887.peg.3285 or fig|6666666.1032887.peg.2795 or fig|6666666.1032887.peg.1852 or fig|6666666.1032887.peg.1353

345. dTDP 4 oxo 2 6 dideoxy D glucose 5 epimerase, EC 5.1.3.-
   dTDP-4-oxo-2,6-dideoxy-alpha-D-glucose <=> dTDP-4-oxo-2,6-dideoxy-L-glucose  (cytosol_0)
   Genes: fig|6666666.1032887.peg.2914

346. teichuronic acid (n=45), unlinked, GalNAc-GlcA repeated
   45 UDPglucuronate + 45 UDP-N-acetyl-D-galactosamine <=> 45 UDP + 45 UMP + teichuronic acid (GlcA + GalNac, 45 repeating unit)  (cytosol_0)
   Genes: unknown genes and (fig|6666666.1032887.peg.2831)

347. ATP:erythritol 4-phosphotransferase, EC 2.7.1.27
   ATP + Phycite <=> ADP + D-Erythritol 4-phosphate  (cytosol_0)
   Genes: fig|6666666.1032887.peg.3258

348. 3-Oxooctodecanoyl-ACP:malonyl-[acyl-carrier-protein] C-acyltransferase (decarboxylating), EC 2.3.1.0
   hexadecanoyl-acp + Malonyl-acyl-carrierprotein- => CO2 + ACP + 3-Oxooctodecanoyl-ACP  (cytosol_0)
   Genes: (fig|6666666.1032887.peg.3210) and (fig|6666666.1032887.peg.3206)

349. rxn04132
   H2O + 5-Hydroxyisourate => CO2 + H+ + (R)-Allantoin  (cytosol_0)
   Genes: unknown gene

350. ATP:viomycin O-phosphotransferase, EC 2.7.1.103
   ATP + Viomycin <=> ADP + H+ + O-Phosphoviomycin  (cytosol_0)
   Genes: fig|6666666.1032887.peg.1693

351. anteisopentadecanoyl-Diacylglycerol kinase, EC 2.7.1.107
   ATP + 1,2-Dianteisopentadecanoyl-sn-glycerol <=> ADP + 1,2-dianteisopentadecanoyl-sn-glycerol 3-phosphate  (cytosol_0)
   Genes: fig|6666666.1032887.peg.1693

352. anteisopentadecanoyl-phosphatidate cytidylyltransferase, EC 2.7.7.41
   CTP + 1,2-dianteisopentadecanoyl-sn-glycerol 3-phosphate <=> PPi + H+ + CDP-1,2-dianteisopentadecanoylglycerol  (cytosol_0)
   Genes: fig|6666666.1032887.peg.3338

353. anteisopentadecanoyl-CDPdiacylglycerol-serine O-phosphatidyltransferase, EC 2.7.8.8
   L-Serine + CDP-1,2-dianteisopentadecanoylglycerol => CMP + 2 H+ + Dianteisopentadecanoylphosphatidylserine  (cytosol_0)
   Genes: fig|6666666.1032887.peg.670

354. anteisopentadecanoyl-phosphatidylserine decarboxylase, EC 4.1.1.65
   2 H+ + Dianteisopentadecanoylphosphatidylserine <=> CO2 + Dianteisopentadecanoylphosphatidylethanolamine  (cytosol_0)
   Genes: fig|6666666.1032887.peg.669

355. Se-Adenosylselenohomocysteine hydrolase, EC 3.3.1.1
   H2O + Se-Adenosylselenohomocysteine <=> Adenosine + Selenohomocysteine  (cytosol_0)
   Genes: fig|6666666.1032887.peg.2745

356. L-Serine hydro-lyase (adding homocysteine), EC 4.2.1.22
   L-Serine + Selenohomocysteine <=> H2O + Selenocystathionine  (cytosol_0)
   Genes: fig|6666666.1032887.peg.730

357. anteisopentadecanoyl-lipoteichoic acid synthesis (n=24), linked, unsubstituted, EC 2.7.8.12
   24 CDPglycerol + Diglucosyl-1,2 dianteisopentadecanoylglycerol <=> 24 CMP + 24 H+ + Anteisopentadecanoyllipoteichoic acid (n=24), linked, unsubstituted  (cytosol_0)
   Genes: fig|6666666.1032887.peg.3563

358. Lysophospholipase L2 (2-acylglycerophosphoethanolamine, n-C14:1), EC 3.1.1.5
   H2O + 2-Acyl-sn-glycero-3-phosphoethanolamine tetradec-7-enoyl => H+ + Glycerophosphoethanolamine + tetradecenoate  (cytosol_0)
   Genes: fig|6666666.1032887.peg.2854

359. ATP:protein-L-histidine N(pi)-phosphotransferase, EC 2.7.13.1
   ATP + Protein histidine <=> ADP + H+ + Protein N-pros-phosphohistidine  (cytosol_0)
   Genes: fig|6666666.1032887.peg.540

360. FACOAL140(ISO), EC 6.2.1.3
   ATP + CoA + fa1 => PPi + AMP + fa1coa  (cytosol_0)
   Genes: fig|6666666.1032887.peg.2932 or fig|6666666.1032887.peg.2685 or fig|6666666.1032887.peg.1864 or fig|6666666.1032887.peg.2211 or fig|6666666.1032887.peg.417 or fig|6666666.1032887.peg.946 or fig|6666666.1032887.peg.3897

361. rxn06750, EC 2.4.99.8
   CMP-N-acetylneuraminate + GM2 <=> CMP + H+ + GD2  (cytosol_0)
   Genes: fig|6666666.1032887.peg.3363

362. rxn11599, EC 3.5.2.6
   H+ + Benzylpenicilloic acid <=> H2O + Penicillin G  (cytosol_0)
   Genes: fig|6666666.1032887.peg.253 or fig|6666666.1032887.peg.987

363. PPTT, EC 2.5.1.-, 2.5.1.33
   Isopentenyldiphosphate + pendp => PPi + H+ + all-trans-Hexaprenyl diphosphate  (cytosol_0)
   Genes: fig|6666666.1032887.peg.2249

364. trans-hexaprenyltranstransferase, EC 2.5.1.-, 2.5.1.30
   Isopentenyldiphosphate + all-trans-Hexaprenyl diphosphate => PPi + H+ + all-trans-Heptaprenyl diphosphate  (cytosol_0)
   Genes: unknown gene and (fig|6666666.1032887.peg.2249)

365. rxn12008, EC 2.5.1.-
   all-trans-Heptaprenyl diphosphate + Isopentenyldiphosphate => Farnesylfarnesylgeraniol + H+ + PPi  (cytosol_0)
   Genes: unknown gene

366. [Protein]-L-serine epimerase, EC 5.1.1.16
   Protein serine <=> [Protein]-D-serine  (cytosol_0)
   Genes: fig|6666666.1032887.peg.3229

367. FACOAL170(ISO), EC 6.2.1.3
   ATP + CoA + fa11 => PPi + AMP + fa11coa  (cytosol_0)
   Genes: fig|6666666.1032887.peg.2211 or fig|6666666.1032887.peg.1864 or fig|6666666.1032887.peg.2932 or fig|6666666.1032887.peg.2685 or fig|6666666.1032887.peg.946 or fig|6666666.1032887.peg.417 or fig|6666666.1032887.peg.3897

368. cyclic 2,3-diphosphoglycerate synthase, EC 4.6.1.-
   ATP + DPG <=> ADP + Phosphate + H+ + cDPG  (cytosol_0)
   Genes: fig|6666666.1032887.peg.2467

369. isopentadecanoyl-lipoteichoic acid synthesis (n=24), linked, unsubstituted, EC 2.7.8.12
   24 CDPglycerol + Diglucosyl-1,2 diisopentadecanoylglycerol <=> 24 CMP + 24 H+ + Isopentadecanoyllipoteichoic acid (n=24), linked, unsubstituted  (cytosol_0)
   Genes: fig|6666666.1032887.peg.3563

370. CMP N acetylneuraminate alpha N acetylneuraminyl 2 3 beta D galactoside alpha 2 8 N acetylneuraminyltransferase, EC 2.4.99.8
   CMP-N-acetylneuraminate + alpha-N-Acetylneuraminyl-2,3-beta-D-galactosyl-R <=> CMP + H+ + alpha-N-Acetylneuraminyl-2,8-alpha-N-acetylneuraminyl-2,3-beta-D- galactosyl-R  (cytosol_0)
   Genes: fig|6666666.1032887.peg.3363

371. Lysophospholipase L1 (2-acylglycerophosphoethanolamine, n-C18:0) (periplasm), EC 3.1.1.5
   H2O + H+ + L-2-Lysophosphatidylethanolamine => Glycerophosphoethanolamine + ocdca  (cytosol_0)
   Genes: fig|6666666.1032887.peg.2854

372. S-Methyl-3-phospho-1-thio-D-glycerate phosphohydrolase, EC 3.1.3.14
   H2O + S-Methyl-3-phospho-1-thio-D-glycerate <=> Phosphate + H+ + S-Methyl-1-thio-D-glycerate  (cytosol_0)
   Genes: fig|6666666.1032887.peg.2717

373. Lysolecithin 2,3-acylmutase, EC 5.4.1.1
   3-Lysolecithin <=> 2-Lysolecithin  (cytosol_0)
   Genes: fig|6666666.1032887.peg.4065 or fig|6666666.1032887.peg.3948

374. FACOAL150(ISO), EC 6.2.1.3
   ATP + CoA + fa3 => PPi + AMP + fa3coa  (cytosol_0)
   Genes: fig|6666666.1032887.peg.3897 or fig|6666666.1032887.peg.946 or fig|6666666.1032887.peg.417 or fig|6666666.1032887.peg.2932 or fig|6666666.1032887.peg.2685 or fig|6666666.1032887.peg.1864 or fig|6666666.1032887.peg.2211

375. Lysophospholipase L2 (2-acylglycerophosphotidate, n-C14:1), EC 3.1.1.5
   H2O + 2-tetradec-7-enoyl-sn-glycerol 3-phosphate => 2 H+ + Glycerol-3-phosphate + tetradecenoate  (cytosol_0)
   Genes: fig|6666666.1032887.peg.2854

376. acyl-CoA:pseudotropine O-acyltransferase, EC 2.3.1.186
   Pseudotropine + Acyl-CoA <=> CoA + H+ + O-Acylpseudotropine  (cytosol_0)
   Genes: fig|6666666.1032887.peg.2594

377. diacylglycerol kinase (n-C12:0), EC 2.7.1.107
   ATP + 1,2-Diacyl-sn-glycerol didodecanoyl <=> ADP + 1,2-didodecanoyl-sn-glycerol 3-phosphate  (cytosol_0)
   Genes: fig|6666666.1032887.peg.1693

378. CDP-diacylglycerol synthetase (n-C12:0), EC 2.7.7.41
   CTP + 1,2-didodecanoyl-sn-glycerol 3-phosphate <=> PPi + H+ + CDP-1,2-didodecanoylglycerol  (cytosol_0)
   Genes: fig|6666666.1032887.peg.3338

379. Phosphatidylserine syntase (n-C12:0), EC 2.7.8.8
   L-Serine + CDP-1,2-didodecanoylglycerol => CMP + 2 H+ + phosphatidylserine didodecanoyl  (cytosol_0)
   Genes: fig|6666666.1032887.peg.670

380. Phosphatidylserine decarboxylase (n-C12:0), EC 4.1.1.65
   2 H+ + phosphatidylserine didodecanoyl <=> CO2 + phosphatidylethanolamine didodecanoyl  (cytosol_0)
   Genes: fig|6666666.1032887.peg.669

381. methionyl aminopeptidase
   H2O + H+ + met-L-ala-L => L-Alanine + L-Methionine  (cytosol_0)
   Genes: fig|6666666.1032887.peg.2639 or fig|6666666.1032887.peg.2852 Closed in the default model.

382. myristoyl-lipoteichoic acid synthesis (n=24), linked, unsubstituted, EC 2.7.8.12
   24 CDPglycerol + Diglucosyl-1,2 dimyristoylglycerol <=> 24 CMP + 24 H+ + Myristoyllipoteichoic acid (n=24), linked, unsubstituted  (cytosol_0)
   Genes: fig|6666666.1032887.peg.3563

383. Undecaprenyl-diphospho-N-acetylmuramoyl-(N-acetylglucosamine)-, EC 6.3.1.2
   ATP + NH3 + Undecaprenyl-diphospho-N-acetylmuramoyl--N-acetylglucosamine-L-ala-D-glu-meso-2-6-diaminopimeloyl-D-ala-D-ala => ADP + Phosphate + H+ + Undecaprenyl-diphospho-N-acetylmuramoyl-(N-acetylglucosamine)-L-alanyl-D-glutaminyl-meso-2,6-diaminopimeloyl-D-alanyl-D-alanine  (cytosol_0)
   Genes: fig|6666666.1032887.peg.3149

384. CDP-glycerol:poly(glycerophosphate) glycerophosphotransferase, EC 2.7.8.12
   45 CDPglycerol + N-Acetyl-beta-D-mannosaminyl-1,4-N-acetyl-D- glucosaminyldiphosphoundecaprenol <=> 45 CMP + 45 H+ + Prenol-45n teichoic acid  (cytosol_0)
   Genes: unknown gene and (fig|6666666.1032887.peg.3563)

385. D-alanine-poly(phosphoribitol) ligase, EC 6.1.1.13
   45 D-Alanine + 45 ATP + Prenol-45n teichoic acid => 45 AMP + Prenol-45n teichoic acid-alanine substituted + 90 H+ + 45 PPi  (cytosol_0)
   Genes: unknown gene

386. Poly(glycerol-phosphate) alpha-glucosyltransferase, EC 2.4.1.52
   Prenol-45n teichoic acid + 45 UDP-glucose => 45 UDP + Prenol-45n teichoic acid-glucose substituted  (cytosol_0)
   Genes: unknown gene

387. adenylate kinase (Inorganic triphosphate)
   AMP + Triphosphate <=> ADP + PPi  (cytosol_0)
   Genes: fig|6666666.1032887.peg.2638

388. rxn04133
   H2O + 5-Hydroxyisourate => CO2 + H+ + Allantoin  (cytosol_0)
   Genes: unknown gene

389. palmitoyl-lipoteichoic acid synthesis (n=24), linked, unsubstituted, EC 2.7.8.12
   24 CDPglycerol + Diglucosyl-1,2 dipalmitoylglycerol <=> 24 CMP + 24 H+ + Palmitoyllipoteichoic acid (n=24), linked, unsubstituted  (cytosol_0)
   Genes: fig|6666666.1032887.peg.3563

390. 8-methyl-nonanoyl-ACP:malonyl-[acyl-carrier-protein] C-acyltransferase (decarboxylating), EC 2.3.1.0
   Malonyl-acyl-carrierprotein- + 8-methyl-nonanoyl-ACP => CO2 + ACP + 10-methyl-3-oxo-undecanoyl-ACP  (cytosol_0)
   Genes: (fig|6666666.1032887.peg.3206) and (fig|6666666.1032887.peg.3210)

391. hydrogen peroxide reductase (thioredoxin), EC 1.11.1.-
   H2O2 + trdrd => 2 H2O + trdox  (cytosol_0)
   Genes: fig|6666666.1032887.peg.7

392. FADH2 NAD plus oxidoreductase, EC 1.5.1.37
   NADH + FAD + 2 H+ <=> NAD + FADH2  (cytosol_0)
   Genes: fig|6666666.1032887.peg.774

393. isotetradecanoyl-Diacylglycerol kinase, EC 2.7.1.107
   ATP + 1,2-Diisotetradecanoyl-sn-glycerol <=> ADP + 1,2-diisotetradecanoyl-sn-glycerol 3-phosphate  (cytosol_0)
   Genes: fig|6666666.1032887.peg.1693

394. isotetradecanoyl-phosphatidate cytidylyltransferase, EC 2.7.7.41
   CTP + 1,2-diisotetradecanoyl-sn-glycerol 3-phosphate <=> PPi + H+ + CDP-1,2-diisotetradecanoylglycerol  (cytosol_0)
   Genes: fig|6666666.1032887.peg.3338

395. isotetradecanoyl-CDPdiacylglycerol-serine O-phosphatidyltransferase, EC 2.7.8.8
   L-Serine + CDP-1,2-diisotetradecanoylglycerol => CMP + 2 H+ + Diisotetradecanoylphosphatidylserine  (cytosol_0)
   Genes: fig|6666666.1032887.peg.670

396. isotetradecanoyl-phosphatidylserine decarboxylase, EC 4.1.1.65
   2 H+ + Diisotetradecanoylphosphatidylserine <=> CO2 + Diisotetradecanoylphosphatidylethanolamine  (cytosol_0)
   Genes: fig|6666666.1032887.peg.669

397. S-Alkyl-L-cysteine S-oxide alkyl-sulfenate-lyase, EC 4.4.1.4
   S-Alkyl-L-cysteine S-oxide <=> Dehydroalanine + Alkyl sulfenate  (cytosol_0)
   Genes: fig|6666666.1032887.peg.336

398. diacylglycerol kinase (n-C14:0), EC 2.7.1.107
   ATP + 1,2-Diacyl-sn-glycerol ditetradecanoyl <=> ADP + 1,2-ditetradecanoyl-sn-glycerol 3-phosphate  (cytosol_0)
   Genes: fig|6666666.1032887.peg.1693

399. CDP-diacylglycerol synthetase (n-C14:0), EC 2.7.7.41
   CTP + 1,2-ditetradecanoyl-sn-glycerol 3-phosphate <=> PPi + H+ + CDP-1,2-ditetradecanoylglycerol  (cytosol_0)
   Genes: fig|6666666.1032887.peg.3338

400. Phosphatidylserine syntase (n-C14:0), EC 2.7.8.8
   L-Serine + CDP-1,2-ditetradecanoylglycerol => CMP + 2 H+ + phosphatidylserine ditetradecanoyl  (cytosol_0)
   Genes: fig|6666666.1032887.peg.670

401. Phosphatidylserine decarboxylase (n-C14:0), EC 4.1.1.65
   2 H+ + phosphatidylserine ditetradecanoyl <=> CO2 + phosphatidylethanolamine ditetradecanoyl  (cytosol_0)
   Genes: fig|6666666.1032887.peg.669

402. 2 dehydropantoate formaldehyde lyase 3 methyl 2 oxobutanoate forming, EC 2.1.2.11, 4.1.2.12
   2-Dehydropantoate <=> Formaldehyde + 3-Methyl-2-oxobutanoate  (cytosol_0)
   Genes: fig|6666666.1032887.peg.2770

403. formaldehyde:NAD+ oxidoreductase (mycothiol-formylating), EC 1.2.1.-, 1.2.1.66
   NAD + Formaldehyde + Mycothiol <=> NADH + H+ + S-Formylmycothiol  (cytosol_0)
   Genes: fig|6666666.1032887.peg.18

404. 10-methyl-undecanoyl-ACP:malonyl-[acyl-carrier-protein] C-acyltransferase (decarboxylating), EC 2.3.1.0
   Malonyl-acyl-carrierprotein- + 10-methyl-undecanoyl-ACP => CO2 + ACP + 12-methyl-3-oxo-tridecanoyl-ACP  (cytosol_0)
   Genes: (fig|6666666.1032887.peg.3210) and (fig|6666666.1032887.peg.3206)

405. diacylglycerol kinase (n-C16:1), EC 2.7.1.107
   ATP + 1,2-Diacyl-sn-glycerol dihexadec-9-enoyl <=> ADP + 1,2-dihexadec-9-enoyl-sn-glycerol 3-phosphate  (cytosol_0)
   Genes: fig|6666666.1032887.peg.1693

406. CDP-diacylglycerol synthetase (n-C16:1), EC 2.7.7.41
   CTP + 1,2-dihexadec-9-enoyl-sn-glycerol 3-phosphate <=> PPi + H+ + CDP-1,2-dihexadec-9-enoylglycerol  (cytosol_0)
   Genes: fig|6666666.1032887.peg.3338

407. Phosphatidylserine syntase (n-C16:1), EC 2.7.8.8
   L-Serine + CDP-1,2-dihexadec-9-enoylglycerol => CMP + 2 H+ + phosphatidylserine dihexadec-9-enoyl  (cytosol_0)
   Genes: fig|6666666.1032887.peg.670

408. Phosphatidylserine decarboxylase (n-C16:1), EC 4.1.1.65
   2 H+ + phosphatidylserine dihexadec-9-enoyl <=> CO2 + phosphatidylethanolamine dihexadec-9enoyl  (cytosol_0)
   Genes: fig|6666666.1032887.peg.669

409. fumarate reductase, EC 1.3.99.1
   Fumarate + 2-Demethylmenaquinol 8 => 2-Demethylmenaquinone 8 + Succinate  (cytosol_0)
   Genes: unknown gene

410. S-adenosylmethione:2-demethylmenaquinone methyltransferase
   2-Demethylmenaquinone 8 + S-Adenosyl-L-methionine => S-Adenosyl-homocysteine + Menaquinone 8 + H+  (cytosol_0)
   Genes: unknown gene

411. S-adenosylmethione:2-demthylmenaquinone methyltransferase (menaquinone 7)
   S-Adenosyl-homocysteine + Menaquinone 7 + H+ => 2dmmq7 + S-Adenosyl-L-methionine  (cytosol_0)
   Genes: unknown gene

412. 1 4 dihydroxy 2 naphthoate octaprenyltransferase
   H+ + NADH + CO2 + 2dmmq7 + PPi => all-trans-Heptaprenyl diphosphate + 1-4-Dihydroxy-2-naphthoate + NAD  (cytosol_0)
   Genes: unknown gene

413. L-Lactate dehydrogenase (menaquinone), EC 1.1.2.3
   L-Lactate + Menaquinone 8 => Pyruvate + Menaquinol 8  (cytosol_0)
   Genes: fig|6666666.1032887.peg.116

414. 2-octaprenyl-6-methoxyphenol hydroxylase
   O2 + 2-Octaprenyl-6-methoxyphenol => 2-Octaprenyl-6-methoxy-1,4-benzoquinone + H2O  (cytosol_0)
   Genes: unknown gene

415. anteisoheptadecanoyl-UDP-glucosyltransferase (monoglucosyl)
   1,2-Dianteisoheptadecanoyl-sn-glycerol + UDP-glucose => Monoglucosyl-1,2 dianteisoheptadecanoylglycerol + UDP  (cytosol_0)
   Genes: unknown gene

416. anteisoheptadecanoyl-UDP-glucosyltransferase (diglucosyl)
   Monoglucosyl-1,2 dianteisoheptadecanoylglycerol + UDP-glucose => Diglucosyl-1,2 dianteisoheptadecanoylglycerol + UDP  (cytosol_0)
   Genes: unknown gene

417. anteisoheptadecanoyl-lipoteichoic acid synthesis (n=24), linked, unsubstituted, EC 2.7.8.12
   24 CDPglycerol + Diglucosyl-1,2 dianteisoheptadecanoylglycerol <=> 24 CMP + 24 H+ + Anteisoheptadecanoyllipoteichoic acid (n=24), linked, unsubstituted  (cytosol_0)
   Genes: fig|6666666.1032887.peg.3563

418. anteisoheptadecanoyl-lipoteichoic acid synthesis (n=24), linked, N-acetylglucosamine substituted, EC 2.7.8.-
   24 UDP-N-acetylglucosamine + Anteisoheptadecanoyllipoteichoic acid (n=24), linked, unsubstituted => Anteisoheptadecanoyllipoteichoic acid (n=24), linked, N-acetyl-D-glucosamine + 24 UDP  (cytosol_0)
   Genes: unknown gene

419. anteisoheptadecanoyl-lipoteichoic acid synthesis (n=24), unlinked, D-alanine substituted
   24 D-Alanine + Anteisoheptadecanoyllipoteichoic acid (n=24), linked, unsubstituted + 24 ATP => Anteisoheptadecanoyllipoteichoic acid (n=24), linked, D-alanine substituted + 24 AMP + 24 PPi + 48 H+  (cytosol_0)
   Genes: unknown gene

420. anteisoheptadecanoyl-lipoteichoic acid synthesis (n=24), linked, glucose substituted, EC 2.4.1.52
   Anteisoheptadecanoyllipoteichoic acid (n=24), linked, unsubstituted + 24 UDP-glucose => 24 UDP + Anteisoheptadecanoyllipoteichoic acid (n=24), linked, glucose substituted  (cytosol_0)
   Genes: unknown gene

421. TECA4S
   H2O + 30 UDP-N-acetyl-D-galactosamine + 30 UDP-glucose => tcam + 30 UMP + 30 UDP + 30 H+  (cytosol_0)
   Genes: unknown gene

422. stearoyl-UDP-glucosyltransferase (monoglucosyl)
   1,2-Diacyl-sn-glycerol dioctadecanoyl + UDP-glucose => Monoglucosyl-1,2 distearoylglycerol + UDP  (cytosol_0)
   Genes: unknown gene

423. stearoyl-UDP-glucosyltransferase (diglucosyl)
   UDP-glucose + Monoglucosyl-1,2 distearoylglycerol => Diglucosyl-1,2 distearoylglycerol + UDP  (cytosol_0)
   Genes: unknown gene

424. stearoyl-lipoteichoic acid synthesis (n=24), linked, unsubstituted, EC 2.7.8.12
   24 CDPglycerol + Diglucosyl-1,2 distearoylglycerol <=> 24 CMP + 24 H+ + Stearoyllipoteichoic acid (n=24), linked, unsubstituted  (cytosol_0)
   Genes: fig|6666666.1032887.peg.3563

425. stearoyl-lipoteichoic acid synthesis (n=24), linked, N-acetylglucosamine substituted, EC 2.7.8.-
   Stearoyllipoteichoic acid (n=24), linked, unsubstituted + 24 UDP-N-acetylglucosamine => 24 UDP + Stearoyllipoteichoic acid (n=24), linked, N-acetyl-D-glucosamine  (cytosol_0)
   Genes: unknown gene

426. stearoyl-lipoteichoic acid synthesis (n=24), linked, glucose substituted, EC 2.4.1.52
   24 UDP-glucose + Stearoyllipoteichoic acid (n=24), linked, unsubstituted => Stearoyllipoteichoic acid (n=24), linked, glucose substituted + 24 UDP  (cytosol_0)
   Genes: unknown gene

427. stearoyl-lipoteichoic acid synthesis (n=24), unlinked, D-alanine substituted
   24 D-Alanine + 24 ATP + Stearoyllipoteichoic acid (n=24), linked, unsubstituted => 24 AMP + 48 H+ + Stearoyllipoteichoic acid (n=24), linked, D-alanine substituted + 24 PPi  (cytosol_0)
   Genes: unknown gene

428. 2C methyl D erythritol 2 4 cyclodiphosphate dehydratase
   2-C-methyl-D-erythritol2-4-cyclodiphosphate + NADH + H+ => H2O + NAD + 1-Hydroxy-2-methyl-2-butenyl 4-diphosphate  (cytosol_0)
   Genes: unknown gene

429. isoheptadecanoyl-UDP-glucosyltransferase (monoglucosyl)
   1,2-Diisoheptadecanoyl-sn-glycerol + UDP-glucose => Monoglucosyl-1,2 diisoheptadecanoylglycerol + UDP  (cytosol_0)
   Genes: unknown gene

430. isoheptadecanoyl-UDP-glucosyltransferase (diglucosyl)
   UDP-glucose + Monoglucosyl-1,2 diisoheptadecanoylglycerol => UDP + Diglucosyl-1,2 diisoheptadecanoylglycerol  (cytosol_0)
   Genes: unknown gene

431. isoheptadecanoyl-lipoteichoic acid synthesis (n=24), linked, unsubstituted, EC 2.7.8.12
   24 CDPglycerol + Diglucosyl-1,2 diisoheptadecanoylglycerol <=> 24 CMP + 24 H+ + Isoheptadecanoyllipoteichoic acid (n=24), linked, unsubstituted  (cytosol_0)
   Genes: fig|6666666.1032887.peg.3563

432. isoheptadecanoyl-lipoteichoic acid synthesis (n=24), linked, glucose substituted, EC 2.4.1.52
   Isoheptadecanoyllipoteichoic acid (n=24), linked, unsubstituted + 24 UDP-glucose => 24 UDP + Isoheptadecanoyllipoteichoic acid (n=24), linked, glucose substituted  (cytosol_0)
   Genes: unknown gene

433. isoheptadecanoyl-lipoteichoic acid synthesis (n=24), linked, N-acetylglucosamine substituted, EC 2.7.8.-
   Isoheptadecanoyllipoteichoic acid (n=24), linked, unsubstituted + 24 UDP-N-acetylglucosamine => Isoheptadecanoyllipoteichoic acid (n=24), linked, N-acetyl-D-glucosamine + 24 UDP  (cytosol_0)
   Genes: unknown gene

434. isoheptadecanoyl-lipoteichoic acid synthesis (n=24), unlinked, D-alanine substituted
   24 D-Alanine + Isoheptadecanoyllipoteichoic acid (n=24), linked, unsubstituted + 24 ATP => 24 AMP + 24 PPi + Isoheptadecanoyllipoteichoic acid (n=24), linked, D-alanine substituted + 48 H+  (cytosol_0)
   Genes: unknown gene

435. 2-octaprenylphenol hydroxylase
   O2 + 2 2-Octaprenylphenol => 2 2-Octaprenyl-6-hydroxyphenol  (cytosol_0)
   Genes: unknown gene

436. Adenosine 3 5 bisphosphate 3 phosphohydrolase, EC 3.1.3.7
   Adenosine 3-5-bisphosphate + H2O => AMP + Phosphate  (cytosol_0)
   Genes: unknown gene

437. cpd00211[b] exchange
   Butyrate =>  (extracellular_0)

438. cpd00528[b] exchange
   <=> N2  (extracellular_0)

439. cpd11746[b] exchange
   <=> Cellulose  (extracellular_0)

440. cellulosebreakdown1
   Cellulose + H2O => Cellodextrin  (extracellular_0)
   Genes: celZ

441. cellulosebreakdown2
   Cellodextrin + H2O => 2 CELB  (extracellular_0)
   Genes: celY

442. cellulosebreakdown3
   CELB + H2O => 2 D-Glucose  (extracellular_0)
   Genes: bglB

443. L-Serine hydro-lyase (adding homocysteine), EC 4.2.1.22
   L-Serine + Homocysteine <=> H2O + Cystathionine  (cytosol_0)
   Genes: fig|6666666.1032887.peg.730 or fig|6666666.1032887.peg.730

444. Cystathionine L-homocysteine-lyase (deaminating), EC 4.4.1.8
   H2O + Cystathionine => NH3 + Pyruvate + Homocysteine  (cytosol_0)
   Genes: fig|6666666.1032887.peg.336

445. biotin-carboxyl-carrier-protein:carbon-dioxide ligase (ADP-forming), EC 6.3.4.14
   ATP + H2CO3 + Holo-[carboxylase] <=> ADP + Phosphate + H+ + Carboxybiotin-carboxyl-carrier protein  (cytosol_0)
   Genes: unknown gene and (fig|6666666.1032887.peg.2841 or fig|6666666.1032887.peg.4029) and unknown genes

446. Acetyl-CoA:carbon-dioxide ligase (ADP-forming), EC 6.4.1.2
   Acetyl-CoA + Carboxybiotin-carboxyl-carrier protein => Malonyl-CoA + Holo-[carboxylase]  (cytosol_0)
   Genes: (fig|6666666.1032887.peg.3211 or fig|6666666.1032887.peg.2334) and (fig|6666666.1032887.peg.3212 or fig|6666666.1032887.peg.2334)

447. glycogen synthase (ADPGlc), EC 2.4.1.21
   ADPglucose + glycogen(n-1) <=> ADP + Glycogen  (cytosol_0)
   Genes: fig|6666666.1032887.peg.1284

448. 1 4 alpha glucan branching enzyme
   Phosphate + Glycogen <=> Glucose-1-phosphate + glycogen(n-1)  (cytosol_0)
   Genes: fig|6666666.1032887.peg.3114 or fig|6666666.1032887.peg.3501